Gut microbiome atlas model msp_0760: Pentose phosphate pathway
Organism: Clostridium sp. 29 15 & CAG:265 (metagenomic species pangenome msp_0760)
9 reactions.
The model file names no subsystems; reactions are grouped by the subsystem or pathway that their identifiers have in BiGG, VMH, KEGG or MetaCyc, so a group may be only a fragment of its pathway.

1. ATP:D-ribose 5-phosphotransferase, EC 2.7.1.15
   ATP + D-Ribose → ADP + ribose-5-phosphate  (cytosol)

2. ATP:D-ribose-5-phosphate pyrophosphotransferase, EC 2.7.6.1
   ATP + ribose-5-phosphate → AMP + PRPP  (cytosol)

3. D-Ribose-5-phosphate ketol-isomerase, EC 5.3.1.6
   ribose-5-phosphate ⇌ D-Ribulose5-phosphate  (cytosol)

4. D-Ribose 1,5-phosphomutase, EC 5.4.2.2, 5.4.2.7
   Ribose 1-phosphate ⇌ ribose-5-phosphate  (cytosol)

5. beta-D-Glucose:NAD+ 1-oxoreductase, EC 1.1.1.47
   NAD + beta-D-Glucose ⇌ NADH + H+ + Gluconolactone  (cytosol)

6. beta-D-Glucose:NADP+ 1-oxoreductase, EC 1.1.1.47
   NADP + beta-D-Glucose ⇌ NADPH + H+ + Gluconolactone  (cytosol)

7. 2-Deoxy-D-ribose 1-phosphate 1,5-phosphomutase, EC 5.4.2.7
   deoxyribose-1-phosphate ⇌ deoxyribose-5-phosphate  (cytosol)

8. 2-Deoxy-D-ribose-5-phosphate acetaldehyde-lyase, EC 4.1.2.4
   deoxyribose-5-phosphate ⇌ Acetaldehyde + Glyceraldehyde3-phosphate  (cytosol)

9. Sedoheptulose-7-phosphate:D-glyceraldehyde-3-phosphate, EC 2.2.1.1
   Glyceraldehyde3-phosphate + Sedoheptulose7-phosphate → ribose-5-phosphate + D-Xylulose5-phosphate  (cytosol)